One subsystem of Bordbar2011_HumanErythrocyteMet_COBRA (codekaust/ModelPolisher), a genome-scale metabolic model of Homo sapiens: 5 reactions and 2 genes.

1. Carnitine O-palmitoyltransferase, EC 2.3.1.21
   L-Carnitine + Palmitoyl-CoA (n-C16:0CoA) => CoA + L-Palmitoylcarnitine  (cytoplasm)
   Genes: CPT1A [Cpt1a_AT1]

2. C160 reverse, EC 2.3.1.21
   CoA + L-Palmitoylcarnitine => L-Carnitine + Palmitoyl-CoA (n-C16:0CoA)  (cytoplasm)
   Genes: CPT2 [Cpt2_AT1]

3. Carnitine octadecenoyl transferase
   L-Carnitine + Octadecenoyl-CoA (n-C18:1CoA) => CoA + octadecenoyl carnitine  (cytoplasm)
   Genes: CPT1A [Cpt1a_AT1]

4. Carnitine octadecenoyl transferase
   CoA + octadecenoyl carnitine => L-Carnitine + Octadecenoyl-CoA (n-C18:1CoA)  (cytoplasm)
   Genes: CPT2 [Cpt2_AT1]

5. Carnitine O-palmitoyltransferase
   L-Carnitine + linoleic coenzyme A => CoA + Linoleyl carnitine  (cytoplasm)
   Genes: CPT1A [Cpt1a_AT1]

Genes: CPT1A, CPT2

Subsystem: Carnitine shuttle